1262700.0 (lanl/friendlyNets): genome-scale metabolic model of Anaerotruncus sp. CAG:528
File 1262700.0.xml in the GitHub repository lanl/friendlyNets.

The model has 808 reactions, 810 metabolites and 456 genes. Metabolites by compartment: cytosol 736, extracellular space 74.
The model file names no subsystems; reactions are grouped by the subsystem or pathway that their identifiers have in BiGG, VMH, KEGG or MetaCyc, so a group may be only a fragment of its pathway.

Subsystems (reactions, genes):
- Reactions with no subsystem: 178, 144
- Transport: 83, 32
- Exchange and demand reactions: 77, 0
- Purine metabolism: 53, 30
- Pyrimidine metabolism: 29, 24
- Porphyrin and chlorophyll metabolism: 18, 3
- Phenylalanine, tyrosine and tryptophan biosynthesis: 16, 16
- Pentose and glucuronate interconversions: 15, 12
- Arginine and proline metabolism: 14, 11
- Glycine, serine and threonine metabolism: 14, 17
- Lysine biosynthesis: 13, 7
- Cysteine and methionine metabolism: 12, 9
- Alanine, aspartate and glutamate metabolism: 12, 17
- Nicotinate and nicotinamide metabolism: 12, 8
- Glycolysis / Gluconeogenesis: 12, 16
- Folate biosynthesis: 11, 6
- Valine, leucine and isoleucine biosynthesis: 11, 8
- Terpenoid backbone biosynthesis: 11, 6
- Galactose metabolism: 11, 12
- Amino sugar and nucleotide sugar metabolism: 11, 10
- Ubiquinone and other terpenoid-quinone biosynthesis: 11, 3
- Histidine metabolism: 10, 11
- One carbon pool by folate: 9, 7
- Peptidoglycan biosynthesis: 7, 5
- Starch and sucrose metabolism: 7, 7
- Pantothenate and CoA biosynthesis: 7, 5
- Pentose phosphate pathway: 7, 11
- Fructose and mannose metabolism: 6, 7
- Fatty acid elongation: 6, 1
- Inositol phosphate metabolism: 6, 5
- Valine, leucine and isoleucine degradation: 5, 3
- Streptomycin biosynthesis: 5, 5
- Propanoate metabolism: 5, 8
- Pyruvate metabolism: 5, 7
- Vitamin B6 metabolism: 5, 3
- Glyoxylate and dicarboxylate metabolism: 4, 5
- Glycerophospholipid metabolism: 4, 5
- superpathway of chorismate metabolism: 4, 1
- Citrate cycle (TCA cycle): 4, 4
- Methane metabolism: 3, 2
- Phenylalanine metabolism: 3, 8
- D-Alanine metabolism: 3, 5
- Biotin metabolism: 3, 1
- D-Glutamine and D-glutamate metabolism: 3, 3
- Glutathione metabolism: 3, 3
- Sulfur metabolism: 3, 1
- ubiquinol-8 biosynthesis (eukaryotic): 3, 0
- glycine biosynthesis II: 3, 0
- Benzoate degradation: 2, 3
- Lysine degradation: 2, 1
- Riboflavin metabolism: 2, 1
- Carbon fixation in photosynthetic organisms: 2, 7
- ATP biosynthesis: 2, 5
- Fatty acid biosynthesis: 2, 3
- Thiamine metabolism: 2, 3
- Glycerolipid metabolism: 2, 5
- long-chain fatty acid activation: 2, 1
- Nitrogen metabolism: 2, 0
- L-methionine biosynthesis I: 2, 0
- S-adenosyl-L-methionine cycle I: 1, 1
- (aminomethyl)phosphonate degradation: 1, 2
- D-arabinose degradation II: 1, 1
- Taurine and hypotaurine metabolism: 1, 1
- Fatty Acid Degradation: 1, 1
- Steroid hormone biosynthesis: 1, 1
- L-lysine biosynthesis I: 1, 1
- rubber biosynthesis: 1, 1
- Butanoate metabolism: 1, 1
- vancomycin resistance I: 1, 1
- ophiobolin F biosynthesis: 1, 1
- Aminobenzoate degradation: 1, 1
- sedoheptulose bisphosphate bypass: 1, 1
- S-methyl-5'-thioadenosine degradation III: 1, 1
- methylerythritol phosphate pathway I: 1, 1
- UDP-N-acetyl-beta-L-fucosamine biosynthesis: 1, 1
- superpathway of fucose and rhamnose degradation: 1, 1
- glycogen degradation I: 1, 1
- Tryptophan metabolism: 1, 0
- L-lysine degradation VII: 1, 0
- poly(ribitol phosphate) wall teichoic acid biosynthesis I (B. subtilis): 1, 0
- enterobacterial common antigen biosynthesis: 1, 0
- trehalose biosynthesis I: 1, 0
- pyridoxal 5'-phosphate biosynthesis II: 1, 0
- L-histidine degradation V: 1, 0
- mixed acid fermentation: 1, 0
- L-cysteine degradation II: 1, 0
- superpathway of phospholipid biosynthesis I (bacteria): 1, 0
- superpathway of phospholipid biosynthesis II (plants): 1, 0

Biomass reaction biomass: 0.00719528 Siroheme + 0.00719528 Mn2+ + 0.0251172 Phosphatidylglycerol dioctadecanoyl + 0.00309563 Stearoyllipoteichoic acid (n=24), linked, unsubstituted + 0.00309563 Stearoyllipoteichoic acid (n=24), linked, glucose substituted + 0.0251172 phosphatidylethanolamine dioctadecanoyl + 0.00719528 Heme + 0.0251172 Stearoylcardiolipin (B. subtilis) + 0.00309563 Stearoyllipoteichoic acid (n=24), linked, N-acetyl-D-glucosamine + 0.00309563 tcam + 0.00719528 Ca2+ + 0.00719528 Zn2+ + 0.00309563 Stearoyllipoteichoic acid (n=24), linked, D-alanine substituted + 0.00719528 2-Demethylmenaquinone 8 + 0.0116907 dGTP + 0.00719528 S-Adenosyl-L-methionine + 0.409331 Glycine + 0.176189 L-Phenylalanine + RNA transcription + Protein biosynthesis + 0.161028 L-Proline + 0.00719528 Calomide + 0.00719528 Tetrahydrofolate + 0.00719528 FAD + 0.0544956 L-Tryptophan + 0.0151845 TTP + 0.0424026 GTP + 0.00309563 glycerol teichoic acid (n=45), linked, unsubstituted + 0.11104 L-Tyrosine + 0.186842 L-Threonine + 0.267561 L-Alanine + 0.00719528 Sulfate + 0.0261242 CTP + 0.261005 L-Glutamine + 41.2914 ATP + 0.00719528 NADP + 0.056954 L-Cysteine + 0.00719528 Fe2+ + 0.00719528 BIOT + 0.193398 L-Arginine + 0.00719528 Putrescine + 0.34746 L-Leucine + 0.00719528 UDP-N-acetylglucosamine + 0.00719528 CoA + 0.00719528 ACP + 0.00719528 Spermidine + 0.148326 L-Aspartate + 0.00719528 TPP + 0.00309563 glycerol teichoic acid (n=45), linked, D-ala substituted + 0.00719528 Mg + 0.00309563 Bactoprenyl diphosphate + 0.00719528 NAD + DNA replication + 0.261005 L-Glutamate + 0.00309563 Peptidoglycan polymer (n subunits) + 0.0151845 dATP + 0.00719528 FMN + 0.00719528 K+ + 0.216753 L-Serine + 0.00719528 GSH + 0.00719528 Menaquinone 8 + 0.307716 L-Valine + 0.148326 L-Asparagine + 41.257 H+ + 0.0819482 L-Histidine + 0.113498 L-Methionine + 0.00719528 Cl- + 0.0116907 dCTP + 0.00719528 Riboflavin + 0.270429 L-Isoleucine + 0.0282247 UTP + 0.00719528 5-Methyltetrahydrofolate + 0.00719528 fe3 + 0.323695 L-Lysine + 0.00719528 10-Formyltetrahydrofolate + 0.00309563 glycerol teichoic acid (n=45), linked, glucose substituted + 0.00719528 Ubiquinone-8 + 0.00719528 Co2+ + 0.00719528 Cu2+ + 0.00719528 Pyridoxal phosphate => 0.00719528 Dimethylbenzimidazole + Biomass + 0.00719528 Cobinamide + 41.2498 Phosphate + 0.00719528 apo-ACP + 41.257 ADP + 0.0123825 Peptidoglycan polymer (n-1 subunits) + 45.354 H2O + 0.184897 PPi